myb71 (jotech/gapseq): myo-inositol degradation I
Organism: an organism or community that the file does not name
9 reactions and 15 genes.

1. myo-Inositol:NAD+ 2-oxidoreductase (rxn00879_c0), EC 1.1.1.18
   NAD + L-Inositol ⇌ H+ + NADH + 2-Inosose  (cytosol)
   Genes: MYb71_2_962

2. 2,4,6/3,5-Pentahydroxycyclohexanone hydro-lyase (rxn02007_c0), EC 4.2.1.44
   2-Inosose → H2O + DKDI  (cytosol)
   Genes: MYb71_2_958

3. 3D-(3,5/4)-Trihydroxycyclohexane-1,2-dione acylhydrolase (decyclizing) (rxn12147_c0), EC 3.7.1.22
   H2O + DKDI → H+ + 5-Deoxy glucuronic acid  (cytosol)
   Genes: MYb71_2_959

4. 5-Deoxy-glucuranate isomerase (rxn12146_c0), EC 5.3.1.30
   5-Deoxy glucuronic acid ⇌ DKH  (cytosol)
   Genes: MYb71_2_957

5. ATP:5-dehydro-2-deoxy-D-gluconate 6-phosphotransferase (rxn03023_c0), EC 2.7.1.92
   ATP + 5-Dehydro-2-deoxy-D-gluconate → H+ + ADP + DKHP  (cytosol)
   Genes: MYb71_2_960

6. 2-Deoxy-5-keto-D-gluconic acid 6-phosphate Dihydroxyacetone phosphate-lyase (rxn01176_c0), EC 4.1.2.29
   DKHP ⇌ 3-Oxopropanoate + Glycerone-phosphate  (cytosol)
   Genes: MYb71_2_960

7. 3-Oxopropanoate:NAD+ oxidoreductase (decarboxylating, CoA-acetylating) (rxn00501_c0), EC 1.2.1.18
   NAD + CoA + 3-Oxopropanoate → CO2 + NADH + Acetyl-CoA  (cytosol)
   Genes: MYb71_1_209 or MYb71_1_215 or MYb71_1_2166 or MYb71_1_2357 or MYb71_1_2579 or MYb71_1_410 or MYb71_1_601 or MYb71_2_1903 or MYb71_2_260 or MYb71_2_757

8. 3-Oxopropanoate:NADP+ oxidoreductase (decarboxylating, CoA-acetylating) (rxn00502_c0), EC 1.2.1.18
   NADP + CoA + 3-Oxopropanoate → CO2 + NADPH + Acetyl-CoA  (cytosol)
   Genes: MYb71_1_209 or MYb71_1_215 or MYb71_1_2166 or MYb71_1_2357 or MYb71_1_2579 or MYb71_1_410 or MYb71_1_601 or MYb71_2_1903 or MYb71_2_260 or MYb71_2_757

9. 3-oxopropanoate:NADP+ oxidoreductase (CoA-malonylating) (rxn00532_c0), EC 1.2.1.18
   NADP + CoA + 3-Oxopropanoate ⇌ H+ + NADPH + Malonyl-CoA  (cytosol)
   Genes: MYb71_1_209 or MYb71_1_215 or MYb71_1_2166 or MYb71_1_2357 or MYb71_1_2579 or MYb71_1_410 or MYb71_1_601 or MYb71_2_1903 or MYb71_2_260 or MYb71_2_757

Genes: MYb71_1_209, MYb71_1_215, MYb71_1_2166, MYb71_1_2357, MYb71_1_2579, MYb71_1_410, MYb71_1_601, MYb71_2_1903, MYb71_2_260, MYb71_2_757, MYb71_2_962, MYb71_2_960, MYb71_2_958, MYb71_2_957, MYb71_2_959